Purine and Pyrimidine Biosynthesis in an organism or community that the file does not name
Subsystem of GCF_001423465 (apachecolab/GEM-Generation-Pipeline), a genome-scale metabolic model of an organism or community that the file does not name. It holds 23 reactions and 25 genes.
The model file names no subsystems; reactions are grouped by the subsystem or pathway that their identifiers have in BiGG, VMH, KEGG or MetaCyc, so a group may be only a fragment of its pathway.

1. Adenylosuccinate synthase (ADSS), EC 6.3.4.4
   L-Aspartate + GTP + IMP -> N6-(1,2-Dicarboxyethyl)-AMP + GDP + 2 H+ + Phosphate  (cytosol)
   Genes: WP_056844372.1

2. Adenylsuccinate lyase (ADSL1r), EC 4.3.2.2
   N6-(1,2-Dicarboxyethyl)-AMP <-> AMP + Fumarate  (cytosol)
   Genes: WP_056842491.1

3. Adenylosuccinate lyase (ADSL2r), EC 4.3.2.2
   (S)-2-[5-Amino-1-(5-phospho-D-ribosyl)imidazole-4-carboxamido]succinate <-> 5-Amino-1-(5-Phospho-D-ribosyl)imidazole-4-carboxamide + Fumarate  (cytosol)
   Genes: WP_056842491.1

4. Phosphoribosylaminoimidazolecarboxamide formyltransferase (AICART), EC 2.1.2.3
   10-Formyltetrahydrofolate + 5-Amino-1-(5-Phospho-D-ribosyl)imidazole-4-carboxamide <-> 5-Formamido-1-(5-phospho-D-ribosyl)imidazole-4-carboxamide + 5,6,7,8-Tetrahydrofolate  (cytosol)
   Genes: WP_049861978.1

5. IMP cyclohydrolase (IMPC), EC 2.1.2.3, 3.5.4.10
   H2O + IMP <-> 5-Formamido-1-(5-phospho-D-ribosyl)imidazole-4-carboxamide  (cytosol)
   Genes: WP_049861978.1

6. Phosphoribosylglycinamide formyltransferase (GARFT), EC 2.1.2.2
   10-Formyltetrahydrofolate + N1-(5-Phospho-D-ribosyl)glycinamide <-> N2-Formyl-N1-(5-phospho-D-ribosyl)glycinamide + H+ + 5,6,7,8-Tetrahydrofolate  (cytosol)
   Genes: WP_056843137.1

7. Phosphoribosylformylglycinamidine synthase (PRFGS), EC 6.3.5.3
   ATP + N2-Formyl-N1-(5-phospho-D-ribosyl)glycinamide + L-Glutamine + H2O -> ADP + 2-(Formamido)-N1-(5-phospho-D-ribosyl)acetamidine + L-Glutamate + 2 H+ + Phosphate  (cytosol)
   Genes: WP_056844199.1

8. Phosphoribosylaminoimidazole synthase (PRAIS), EC 6.3.3.1
   ATP + 2-(Formamido)-N1-(5-phospho-D-ribosyl)acetamidine -> ADP + 5-amino-1-(5-phospho-D-ribosyl)imidazole + H+ + Phosphate  (cytosol)
   Genes: WP_056843136.1

9. Phosphoribosylaminoimidazole carboxylase (AIRC2), EC 6.3.4.18
   5-amino-1-(5-phospho-D-ribosyl)imidazole + ATP + Bicarbonate -> 5-phosphoribosyl-5-carboxyaminoimidazole + ADP + H+ + Phosphate  (cytosol)
   Genes: WP_056844810.1

10. Phosphoribosylaminoimidazole carboxylase (mutase rxn) (AIRC3), EC 5.4.99.18
   5-amino-1-(5-phospho-D-ribosyl)imidazole-4-carboxylate <-> 5-phosphoribosyl-5-carboxyaminoimidazole  (cytosol)
   Genes: WP_056844811.1

11. Fumarate dependent DHORD (DHORDfum), EC 1.3.98.1
   (S)-Dihydroorotate + Fumarate -> Orotate + Succinate  (cytosol)
   Genes: WP_056843597.1

12. Orotate phosphoribosyltransferase (ORPT), EC 2.4.2.10
   Orotidine 5'-phosphate + Diphosphate <-> Orotate + 5-Phospho-alpha-D-ribose 1-diphosphate  (cytosol)
   Genes: WP_056844795.1

13. Glutamine phosphoribosyldiphosphate amidotransferase (GLUPRT), EC 2.4.2.14
   L-Glutamine + H2O + 5-Phospho-alpha-D-ribose 1-diphosphate -> L-Glutamate + Diphosphate + 5-Phospho-beta-D-ribosylamine  (cytosol)
   Genes: WP_056843788.1

14. Aspartate carbamoyltransferase (ASPCT), EC 2.1.3.2
   L-Aspartate + Carbamoyl phosphate -> N-Carbamoyl-L-aspartate + H+ + Phosphate  (cytosol)
   Genes: WP_049861699.1 and WP_056844462.1

15. Dihydroorotase (DHORTS), EC 3.5.2.3
   (S)-Dihydroorotate + H2O <-> N-Carbamoyl-L-aspartate + H+  (cytosol)
   Genes: WP_056843314.1

16. CTP synthase (glutamine) (CTPS2), EC 6.3.4.2
   ATP + L-Glutamine + H2O + UTP -> ADP + CTP + L-Glutamate + 2 H+ + Phosphate  (cytosol)
   Genes: WP_049862275.1

17. Dihydoorotic acid dehydrogenase (quinone8) (DHORD2)
   (S)-Dihydroorotate + Ubiquinone-8 -> Orotate + Ubiquinol-8  (cytosol)
   Genes: WP_056843597.1

18. GAR transformylase-T (GART), EC 2.1.2.-
   ATP + Formate + N1-(5-Phospho-D-ribosyl)glycinamide -> ADP + N2-Formyl-N1-(5-phospho-D-ribosyl)glycinamide + H+ + Phosphate  (cytosol)
   Genes: WP_056844208.1

19. IMP dehydrogenase (IMPD), EC 1.1.1.205
   H2O + IMP + NAD+ -> H+ + NADH + Xanthosine 5'-phosphate  (cytosol)
   Genes: WP_049860349.1 or WP_049861254.1

20. GMP synthase (GMPS2), EC 6.3.5.2
   ATP + L-Glutamine + H2O + Xanthosine 5'-phosphate -> AMP + L-Glutamate + GMP + 2 H+ + Diphosphate  (cytosol)
   Genes: WP_056844177.1 or WP_056844378.1

21. Orotidine-5'-phosphate decarboxylase (OMPDC), EC 4.1.1.23
   H+ + Orotidine 5'-phosphate -> CO2 + UMP  (cytosol)
   Genes: WP_056843759.1

22. Phosphoribosylaminoimidazolesuccinocarboxamide synthase (PRASCSi), EC 6.3.2.6
   5-amino-1-(5-phospho-D-ribosyl)imidazole-4-carboxylate + L-Aspartate + ATP -> (S)-2-[5-Amino-1-(5-phospho-D-ribosyl)imidazole-4-carboxamido]succinate + ADP + H+ + Phosphate  (cytosol)

23. YUMP synthetase (YUMPS)
   Alpha-D-Ribose 5-phosphate + Uracil <-> H2O + Pseudouridine 5 phosphate  (cytosol)
   Genes: (WP_056843785.1 and WP_056845127.1) or (WP_056843790.1 and WP_056845243.1)

Genes: WP_056842491.1, WP_056844372.1, WP_049861978.1, WP_056844810.1, WP_056844811.1, WP_049861699.1, WP_056844462.1, WP_049862275.1, WP_056843597.1, WP_056843314.1, WP_056843137.1, WP_056844208.1, WP_056843788.1, WP_056844177.1, WP_056844378.1, WP_049860349.1, WP_049861254.1, WP_056843759.1, WP_056844795.1, WP_056843136.1, WP_056844199.1, WP_056843785.1, WP_056845127.1, WP_056843790.1, WP_056845243.1